gapseq_com (YunliEricHsieh/IMIC): 2-methylpropene degradation
Organism: an organism or community that the file does not name
4 reactions and 8 genes.
The model file names no subsystems; reactions are grouped by the subsystem or pathway that their identifiers have in BiGG, VMH, KEGG or MetaCyc, so a group may be only a fragment of its pathway.

1. Acetyl-CoA:acetyl-CoA C-acetyltransferase (MNXR190494_c8)
   2 Acetyl-CoA-c0 => Acetoacetyl-CoA-c0 + CoA-c0  (c 8)
   Genes: HLX50_09790

2. Acetyl-CoA:acetyl-CoA C-acetyltransferase (MNXR190494_c8_r)
   Acetoacetyl-CoA-c0 + CoA-c0 => 2 Acetyl-CoA-c0  (c 8)
   Genes: HLX50_12885

3. butanoyl-CoA:acetyl-CoA C-butanoyltransferase (MNXR152737_c8)
   Acetyl-CoA-c0 + Butyryl-CoA-c0 => 3-Oxohexanoyl-CoA-c0 + CoA-c0  (c 8)
   Genes: HLX50_02140 or HLX50_04245 or HLX50_07185 or HLX50_08315 or HLX50_16200

4. butanoyl-CoA:acetyl-CoA C-butanoyltransferase (MNXR152737_c8_r)
   3-Oxohexanoyl-CoA-c0 + CoA-c0 => Acetyl-CoA-c0 + Butyryl-CoA-c0  (c 8)
   Genes: HLX50_04830